Pyrimidine metabolism in Gardnerella vaginalis ATCC 14018 = JCM 11026
Subsystem of 585528.19 (emmamglass/Gardnerella_Pangenome), a genome-scale metabolic model of Gardnerella vaginalis ATCC 14018 = JCM 11026. It holds 38 reactions and 51 genes.
The model file names no subsystems; reactions are grouped by the subsystem or pathway that their identifiers have in BiGG, VMH, KEGG or MetaCyc, so a group may be only a fragment of its pathway.
The model names genes by KEGG entries, such as sti:Sthe_0940. These are probably homologs, not this organism's own genes.

1. Deoxycytidine Triphosphate:Dna Deoxynucleotidyltransferase (Dna-Directed) (rxn05818_c), EC 2.7.7.7
   PPi => dCTP  (cytosol)
   Genes: sti:Sthe_0940 or gvg:HMPREF0421_20044 or gvh:HMPREF9231_0826 or hho:HydHO_0530 or gvg:HMPREF0421_20519 or gvg:HMPREF0421_20127 or gvg:HMPREF0421_21184 or gvg:HMPREF0421_20562 or sphd:HY78_02190 or gvg:HMPREF0421_20270 or brm:Bmur_2247 or gvg:HMPREF0421_20779

2. Dctp Deaminase (rxn32567_c), EC 3.5.4.13
   H2O + H+ + dCTP <=> NH3 + dUTP  (cytosol)
   Genes: gvg:HMPREF0421_20194

3. Dutp Pyrophosphatase (rxn32257_c), EC 3.6.1.19, 3.6.1.23
   dUTP + H2O => dUMP + PPi + 2 H+  (cytosol)
   Genes: cst:CLOST_0588 or gvg:HMPREF0421_20398 or gvg:HMPREF0421_20624 or hadh:FRZ61_49710

4. 5'-Nucleotidase (Dump) (rxn29956_c), EC 3.1.3.5
   H2O + dUMP => Phosphate + Deoxyuridine  (cytosol)
   Genes: bih:BIP78_1623

5. deoxyuridine:orthophosphate 2-deoxy-D-ribosyltransferase (rxn01799_c), EC 2.4.2.1, 2.4.2.23, 2.4.2.3
   Deoxyuridine + Phosphate <=> Uracil + deoxyribose-1-phosphate  (cytosol)
   Genes: psyt:DSAG12_03462

6. Uridine:Phosphate Alpha-D-Ribosyltransferase (rxn01366_c), EC 2.4.2.2, 2.4.2.3
   Uridine + Phosphate <=> Uracil + Ribose 1-phosphate  (cytosol)
   Genes: psyt:DSAG12_03462

7. UMP diphosphorylase (rxn29942_c), EC 2.4.2.9
   Uracil + PRPP => PPi + H+ + UMP  (cytosol)
   Genes: gvg:HMPREF0421_20089

8. Rxnqt-4150 (rxn31059_c), EC 3.1.3.5
   H2O + UMP => Phosphate + Uridine  (cytosol)
   Genes: bih:BIP78_1623

9. Ump Kinase (rxn32095_c), EC 2.7.4.14, 2.7.4.22, 2.7.4.4
   ATP + H+ + UMP <=> ADP + UDP  (cytosol)
   Genes: gvg:HMPREF0421_20809 or ske:Sked_19860

10. 5,10-Methylenetetrahydrofolate:dUMP C-methyltransferase (rxn32556_c), EC 2.1.1.45
   5-10-Methylenetetrahydrofolate + dUMP => dTMP + Dihydrofolate  (cytosol)
   Genes: gvg:HMPREF0421_20547

11. 5'-nucleotidase (dTMP) (rxn29955_c), EC 3.1.3.35, 3.1.3.5
   dTMP + H2O => Thymidine + Phosphate  (cytosol)
   Genes: bih:BIP78_1623

12. Thymidylate Kinase (rxn33672_c), EC 2.7.4.12, 2.7.4.13, 2.7.4.9
   ATP + H+ + dTMP <=> dTDP + ADP  (cytosol)
   Genes: gvg:HMPREF0421_20269

13. ATP:dUMP phosphotransferase (rxn30447_c), EC 2.7.4.4, 2.7.4.9
   ATP + H+ + dUMP <=> ADP + dUDP  (cytosol)
   Genes: gvg:HMPREF0421_20269

14. 2'-Deoxyuridine 5'-diphosphate:oxidized-thioredoxin (rxn30431_c), EC 1.17.4.1
   trdrd + UDP <=> dUDP + trdox + H2O  (cytosol)
   Genes: gvg:HMPREF0421_21333 or mev:Metev_0772 or gvg:HMPREF0421_21332

15. 2'-Deoxycytidine diphosphate:oxidized-thioredoxin 2'-oxidoreductase (rxn30430_c), EC 1.17.4.1
   CDP + trdrd <=> dCDP + H2O + trdox  (cytosol)
   Genes: gvg:HMPREF0421_21333 or mev:Metev_0772 or gvg:HMPREF0421_21332

16. Cytidylate Kinase (rxn28376_c), EC 2.7.4.14, 2.7.4.25
   ATP + H+ + dCMP <=> ADP + dCDP  (cytosol)
   Genes: ske:Sked_19860

17. Thioredoxin Reductase (Nadph) (rxn32758_c), EC 1.6.4.5, 1.8.1.9
   NADPH + H+ + trdox <=> NADP + trdrd  (cytosol)
   Genes: cmr:Cycma_1744 or tvo:TVG1183005 or gvg:HMPREF0421_20118 or tsm:ASU32_13775

18. Deoxythymidine Triphosphate:Dna Deoxynucleotidyltransferase (Dna-Directed) (rxn05819_c), EC 2.7.7.7
   PPi => TTP  (cytosol)
   Genes: sti:Sthe_0940 or gvg:HMPREF0421_20044 or gvh:HMPREF9231_0826 or hho:HydHO_0530 or gvg:HMPREF0421_20519 or gvg:HMPREF0421_20127 or gvg:HMPREF0421_21184 or gvg:HMPREF0421_20562 or sphd:HY78_02190 or gvg:HMPREF0421_20270 or brm:Bmur_2247 or gvg:HMPREF0421_20779

19. OPRT (rxn38243_c), EC 2.4.2.10
   Orotidylic acid + PPi + H+ <=> PRPP + Orotate  (cytosol)
   Genes: bla:BLA_0674 or gvg:HMPREF0421_20753

20. (S)-dihydroorotate:quinone oxidoreductase (rxn31423_c), EC 1.3.5.2
   S-Dihydroorotate + Chinone <=> Quinol + Orotate  (cytosol)
   Genes: gvg:HMPREF0421_20395

21. (S)-Dihydroorotate:Nad+ Oxidoreductase (rxn01361_c), EC 1.3.1.14, 1.3.3.2
   NAD + S-Dihydroorotate <=> NADH + H+ + Orotate  (cytosol)
   Genes: gvg:HMPREF0421_20752

22. P1,P4-Bis(5'-Uridyl)-Tetraphosphate Uridylohydrolase (rxn00714_c), EC 3.6.1.17
   UppppU + H2O => UTP + UMP + H+  (cytosol)
   Genes: pas:Pars_2202

23. CTP aminohydrolase (rxn00407_c), EC 3.5.4.13
   H2O + CTP + H+ <=> NH3 + UTP  (cytosol)
   Genes: gvg:HMPREF0421_20194

24. CTP synthase (rxn33242_c), EC 6.3.4.2
   H2O + ATP + L-Glutamine + UTP => ADP + Phosphate + L-Glutamate + CTP + 2 H+  (cytosol)
   Genes: gvg:HMPREF0421_21084

25. Utp:Ammonia Ligase (Adp-Forming) (rxn32058_c), EC 6.3.4.2
   ATP + NH3 + UTP => ADP + Phosphate + CTP + 2 H+  (cytosol)
   Genes: gvg:HMPREF0421_21084

26. ODCase (rxn38244_c), EC 4.1.1.23
   H+ + Orotidylic acid => CO2 + UMP  (cytosol)
   Genes: gvg:HMPREF0421_20759 or gvg:HMPREF0421_20750

27. UTP:RNA uridylyltransferase (rxn05848_c), EC 2.7.7.48, 2.7.7.52, 2.7.7.6
   PPi => UTP  (cytosol)
   Genes: gvg:HMPREF0421_21258 or gvg:HMPREF0421_21209 or gvh:HMPREF9231_0803 or gvg:HMPREF0421_21208

28. Ctp:Rna Cytidylyltransferase (Dna-Directed) (rxn05847_c), EC 2.7.7.48, 2.7.7.6
   PPi => CTP  (cytosol)
   Genes: gvg:HMPREF0421_21258 or gvg:HMPREF0421_21209 or gvh:HMPREF9231_0803 or gvg:HMPREF0421_21208

29. 5'-Nucleotidase (Dcmp) (rxn29952_c), EC 3.1.3.-, 3.1.3.5
   dCMP + H2O => Deoxycytidine + Phosphate  (cytosol)
   Genes: bih:BIP78_1623

30. Cytidine-5'-Monophosphate Phosphohydrolase (rxn32982_c), EC 3.1.3.5, 3.1.3.91
   H2O + CMP => Cytidine + Phosphate  (cytosol)
   Genes: bih:BIP78_1623

31. Cytidine-5'-Monophosphate Phosphoribohydrolase (rxn15049_c), EC 3.2.2.10
   H2O + CMP <=> Cytosine + alpha-D-Ribose 5-phosphate  (cytosol)
   Genes: prag:EKN56_03970

32. ATP:pseudouridine 5'-phosphotransferase (rxn02375_c), EC 2.7.1.83
   Pseudouridine + ATP <=> Pseudouridine 5'-phosphate + ADP + H+  (cytosol)
   Genes: gvg:HMPREF0421_21148

33. CARBPSYN-RXN (rxn38060_c), EC 6.3.5.5
   H2O + 2 ATP + L-Glutamine + H2CO3 => Carbamoylphosphate + 2 ADP + Phosphate + L-Glutamate + 2 H+  (cytosol)
   Genes: haxi:HAALTHF_04080n or gvg:HMPREF0421_20758 or gvg:HMPREF0421_20757

34. ASPCARBTRANS-RXN (rxn35448_c), EC 2.1.3.2
   L-Aspartate + Carbamoylphosphate => Phosphate + H+ + N-Carbamoyl-L-aspartate  (cytosol)
   Genes: gvg:HMPREF0421_20748

35. Dihydroorotase (rxn35449_c), EC 3.5.2.3
   N-Carbamoyl-L-aspartate + H+ <=> H2O + S-Dihydroorotate  (cytosol)
   Genes: gvg:HMPREF0421_20749

36. Cytidylate Kinase (rxn27766_c), EC 2.7.4.14, 2.7.4.25
   ATP + CMP + H+ <=> ADP + CDP  (cytosol)
   Genes: ske:Sked_19860

37. Polyribonucleotide:Phosphate Uridylyltransferase (rxn05843_c), EC 2.7.7.8
   Phosphate => UDP  (cytosol)
   Genes: gvg:HMPREF0421_20335

38. Polyribonucleotide:Phosphate Cytidylyltransferase (rxn05845_c), EC 2.7.7.8
   Phosphate => CDP  (cytosol)
   Genes: gvg:HMPREF0421_20335

Genes: sti:Sthe_0940, gvg:HMPREF0421_20044, gvh:HMPREF9231_0826, hho:HydHO_0530, gvg:HMPREF0421_20519, gvg:HMPREF0421_20127, gvg:HMPREF0421_21184, gvg:HMPREF0421_20562, sphd:HY78_02190, gvg:HMPREF0421_20270, brm:Bmur_2247, gvg:HMPREF0421_20779, bla:BLA_0674, gvg:HMPREF0421_20753, gvg:HMPREF0421_21333, mev:Metev_0772, gvg:HMPREF0421_21332, cst:CLOST_0588, gvg:HMPREF0421_20398, gvg:HMPREF0421_20624, hadh:FRZ61_49710, cmr:Cycma_1744, tvo:TVG1183005, gvg:HMPREF0421_20118, tsm:ASU32_13775, pas:Pars_2202, psyt:DSAG12_03462, gvg:HMPREF0421_20759, gvg:HMPREF0421_20750, gvg:HMPREF0421_21258, gvg:HMPREF0421_21209, gvh:HMPREF9231_0803, gvg:HMPREF0421_21208, gvg:HMPREF0421_20395, bih:BIP78_1623, prag:EKN56_03970, gvg:HMPREF0421_20752, gvg:HMPREF0421_21148, haxi:HAALTHF_04080n, gvg:HMPREF0421_20758, gvg:HMPREF0421_20757, gvg:HMPREF0421_20547, gvg:HMPREF0421_20089, gvg:HMPREF0421_20809, ske:Sked_19860, gvg:HMPREF0421_20749, gvg:HMPREF0421_20748, gvg:HMPREF0421_20194, gvg:HMPREF0421_20335, gvg:HMPREF0421_20269, gvg:HMPREF0421_21084